bin52_SPAdes_re-assembly_contigs.fa_assembly.RAST.mdl (vicru93/Community-scale-metabolic-modelling-in-AD): genome-scale metabolic model of an organism or community that the file does not name
File bin52_SPAdes_re-assembly_contigs.fa_assembly.RAST.mdl.xml in the GitHub repository vicru93/Community-scale-metabolic-modelling-in-AD.

The model has 887 reactions, 879 metabolites and 916 genes. Metabolites by compartment: cytosol 786, extracellular space 93.
The model file names no subsystems; reactions are grouped by the subsystem or pathway that their identifiers have in BiGG, VMH, KEGG or MetaCyc, so a group may be only a fragment of its pathway.

Subsystems (reactions, genes):
- Exchange and demand reactions: 95, 0
- Reactions with no subsystem: 73, 232
- Glycerophospholipid metabolism: 59, 9
- Purine metabolism: 58, 69
- Pyrimidine metabolism: 52, 56
- Transport: 47, 81
- Fatty acid biosynthesis: 35, 24
- Porphyrin and chlorophyll metabolism: 21, 10
- Fatty acid elongation: 18, 4
- Arginine and proline metabolism: 17, 26
- Galactose metabolism: 17, 18
- Glycine, serine and threonine metabolism: 17, 40
- Transport, Inner Membrane: 15, 55
- Histidine metabolism: 14, 12
- Alanine, aspartate and glutamate metabolism: 14, 27
- Valine, leucine and isoleucine degradation: 13, 8
- Nicotinate and nicotinamide metabolism: 12, 25
- Lipopolysaccharide biosynthesis: 12, 1
- Glycolysis / Gluconeogenesis: 11, 35
- Starch and sucrose metabolism: 10, 19
- Lysine biosynthesis: 10, 8
- Folate biosynthesis: 9, 10
- Cysteine and methionine metabolism: 9, 25
- Inorganic Ion Transport and Metabolism: 9, 5
- Terpenoid backbone biosynthesis: 9, 8
- Ubiquinone and other terpenoid-quinone biosynthesis: 9, 4
- Amino sugar and nucleotide sugar metabolism: 8, 19
- Pentose phosphate pathway: 8, 16
- Transport, extracellular: 7, 5
- Pantothenate and CoA biosynthesis: 7, 8
- One carbon pool by folate: 7, 9
- Cofactor and Prosthetic Group Biosynthesis: 7, 0
- Peptidoglycan biosynthesis: 6, 10
- Alternate Carbon Metabolism: 6, 12
- Vitamin B6 metabolism: 6, 8
- biotin biosynthesis I: 6, 6
- Nitrogen metabolism: 5, 2
- Fructose and mannose metabolism: 5, 9
- Transport, Outer Membrane Porin: 5, 6
- Valine, leucine and isoleucine biosynthesis: 5, 0
- Methane metabolism: 4, 10
- Pentose and glucuronate interconversions: 4, 6
- Glyoxylate and dicarboxylate metabolism: 4, 9
- Cell Envelope Biosynthesis: 4, 2
- superpathway of chorismate metabolism: 4, 1
- Propanoate metabolism: 4, 8
- Butanoate metabolism: 4, 14
- molybdenum cofactor biosynthesis: 4, 11
- Pyruvate metabolism: 4, 14
- Transport, Mitochondrial: 4, 0
- Fatty Acid Degradation: 3, 4
- Lysine degradation: 3, 4
- Citric Acid Cycle: 3, 10
- Phenylalanine, tyrosine and tryptophan biosynthesis: 3, 2
- Glutathione metabolism: 3, 2
- D-Glutamine and D-glutamate metabolism: 3, 2
- Amino Acid Metabolism: 2, 2
- Murein Recycling: 2, 4
- Cysteine Metabolism: 2, 6
- Taurine and hypotaurine metabolism: 2, 6
- Riboflavin metabolism: 2, 1
- Carbon fixation in photosynthetic organisms: 2, 4
- Lipoic acid metabolism: 2, 2
- Murein Biosynthesis: 2, 4
- C5-Branched dibasic acid metabolism: 2, 4
- Respiration: 2, 2
- Tryptophan metabolism: 2, 4
- Fatty acid activation: 2, 8
- Phenylalanine metabolism: 2, 5
- D-Alanine metabolism: 2, 6
- Thiamine metabolism: 2, 4
- Citrate cycle (TCA cycle): 2, 6
- long-chain fatty acid activation: 2, 8
- Nucleotide Salvage Pathway: 2, 2
- Benzoate degradation: 1, 1
- D-arabinose degradation II: 1, 1
- Selenoamino acid metabolism: 1, 2
- Cyanoamino acid metabolism: 1, 1
- Purine and Pyrimidine Biosynthesis: 1, 2
- superoxide radicals degradation: 1, 2
- Oxidoreduction of electron transfer metabolites: 1, 4
- rubber biosynthesis: 1, 2
- acetoin degradation: 1, 2
- Sulfur metabolism: 1, 1
- aerobic respiration I (cytochrome c): 1, 2
- Selenocompound metabolism: 1, 1
- Glycerolipid metabolism: 1, 2
- Inositol phosphate metabolism: 1, 2
- Carbon fixation pathways in prokaryotes: 1, 2
- Nucleotide Metabolism: 1, 2
- Cofactor and Prosthetic Group Metabolism: 1, 2
- sedoheptulose bisphosphate bypass: 1, 6
- pentose phosphate pathway (oxidative branch) I: 1, 2
- Sphingolipid metabolism: 1, 2
- pyruvate fermentation to acetate and lactate I: 1, 10
- S-methyl-5'-thioadenosine degradation III: 1, 2
- bis(tungstenpterin) cofactor biosynthesis: 1, 4
- Oxidative Phosphorylation: 1, 6
- ARG transport: 1, 2
- methylerythritol phosphate pathway I: 1, 4
- superpathway of fucose and rhamnose degradation: 1, 2
- thioredoxin pathway: 1, 4
- glycogen degradation I: 1, 2
- thiazole component of thiamine diphosphate biosynthesis I: 1, 6
- aminopropanol phosphate biosynthesis II: 1, 0
- L-lysine degradation VII: 1, 0
- Transport, Nuclear: 1, 0
- superpathway of (Kdo)2-lipid A biosynthesis: 1, 0
- Methionine Metabolism: 1, 0
- Valine, leucine, and isoleucine metabolism: 1, 0
- L-lysine biosynthesis I: 1, 0
- Teichoic acid biosynthesis: 1, 0
- Fatty Acid Metabolism: 1, 0
- Transport, Vacuolar: 1, 0

Biomass reaction GramNegativeBiomass: 0.0121667 DNA + 0.544167 Protein + 0.191167 mRNA + 0.00160004 CoA + 0.00160004 ACP + 0.00160004 NAD + 0.00160004 NADP + 0.00160004 K+ + 0.00160004 Mg + 0.00160004 fe3 + 0.00160004 Ca2+ + 0.00160004 Cl- + 0.00160004 Co2+ + 0.00160004 Cu2+ + 0.00160004 FAD + 0.00160004 Fe2+ + 0.00160004 Mn2+ + 0.00160004 Sulfate + 0.00160004 Zn2+ + 0.00160004 Pyridoxal phosphate + 0.00160004 Riboflavin + 0.00160004 S-Adenosyl-L-methionine + 0.00160004 10-Formyltetrahydrofolate + 0.00160004 Tetrahydrofolate + 0.00160004 5-Methyltetrahydrofolate + 0.00160004 GSH + 0.00160004 Heme + 0.00160004 Siroheme + 0.00160004 Spermidine + 0.00160004 Putrescine + 0.00160004 TPP + 0.00160004 Ubiquinone-8 + 0.00160004 2-Demethylmenaquinone 8 + 0.00160004 Menaquinone 8 + 0.00160004 Calomide + 0.0248035 Stearoylcardiolipin (B. subtilis) + 0.0248035 Phosphatidylglycerol dioctadecanoyl + 0.0248035 phosphatidylethanolamine dioctadecanoyl + 0.0320793 Lauroyl-KDO2-lipid IV(A) + 0.0320793 Bactoprenyl diphosphate + 0.0320793 Peptidoglycan polymer (n subunits) + 40 ATP + 40 H2O => 0.00160004 apo-ACP + 39.9984 Phosphate + 0.00160004 Dimethylbenzimidazole + 0.00160004 Cobinamide + 0.0320793 Peptidoglycan polymer (n-1 subunits) + 40 ADP + 40 H+ + Biomass